A KEGG organism pathway
Organism: Methanoculleus receptaculi (Prokaryotes > Archaea > Methanobacteriota > Methanoculleus)
Genes are placed on KEGG's reference pathway by orthology. The organism may not use every step.

[Reaction sequence 1]
(1) CO2 <=> Formylmethanofuran. Formylmethanofuran + 2 Oxidized ferredoxin + H2O <=> Methanofuran + 2 Reduced ferredoxin + CO2 + 2 H+ (R03015, EC 1.2.7.12). Catalysed by formylmethanofuran dehydrogenase subunit D: R6Y96_02610, R6Y96_02975, R6Y96_09070; 4Fe-4S ferredoxin: R6Y96_02585; 4Fe-4S ferredoxin: R6Y96_02580; formylmethanofuran dehydrogenase subunit E: R6Y96_02435, R6Y96_06460.
(2) Formylmethanofuran => 5-Formyl-5,6,7,8-tetrahydromethanopterin. Formylmethanofuran + 5,6,7,8-Tetrahydromethanopterin <=> Methanofuran + 5-Formyl-5,6,7,8-tetrahydromethanopterin (R03390, EC 2.3.1.101). Catalysed by formylmethanofuran--tetrahydromethanopterin N-formyltransferase: fhcD (R6Y96_02575).
(3) 5-Formyl-5,6,7,8-tetrahydromethanopterin <=> 5,10-Methenyltetrahydromethanopterin. 5,10-Methenyltetrahydromethanopterin + H2O <=> 5-Formyl-5,6,7,8-tetrahydromethanopterin + H+ (R03464, EC 3.5.4.27). Catalysed by methenyltetrahydromethanopterin cyclohydrolase: mch (R6Y96_02265), mch (R6Y96_09325).
(4) 5,10-Methenyltetrahydromethanopterin => 5,10-Methylenetetrahydromethanopterin. 5,10-Methylenetetrahydromethanopterin + Coenzyme F420 + H+ <=> 5,10-Methenyltetrahydromethanopterin + Reduced coenzyme F420 (R04456, EC 1.5.98.1). Catalysed by methylenetetrahydromethanopterin dehydrogenase: R6Y96_09835.
(5) 5,10-Methylenetetrahydromethanopterin => 5-Methyl-5,6,7,8-tetrahydromethanopterin. 5,10-Methylenetetrahydromethanopterin + Reduced coenzyme F420 <=> 5-Methyl-5,6,7,8-tetrahydromethanopterin + Coenzyme F420 (R04464, EC 1.5.98.2). Catalysed by 5,10-methylenetetrahydromethanopterin reductase: R6Y96_00050.
(6) 5-Methyl-5,6,7,8-tetrahydromethanopterin + Coenzyme M => 2-(Methylthio)ethanesulfonate. 5-Methyl-5,6,7,8-tetrahydromethanopterin + Coenzyme M + 2 Sodium cation(side 1) <=> 5,6,7,8-Tetrahydromethanopterin + 2-(Methylthio)ethanesulfonate + 2 Sodium cation(side 2) (R04347, EC 7.2.1.4). Catalysed by tetrahydromethanopterin S-methyltransferase subunit A: mtrA (R6Y96_02675), mtrA (R6Y96_02685); tetrahydromethanopterin S-methyltransferase subunit B: mtrB (R6Y96_02670); tetrahydromethanopterin S-methyltransferase subunit C: mtrC (R6Y96_02665); tetrahydromethanopterin S-methyltransferase subunit D: mtrD (R6Y96_02660); tetrahydromethanopterin S-methyltransferase subunit E: mtrE (R6Y96_02655); tetrahydromethanopterin S-methyltransferase subunit F: R6Y96_02680; tetrahydromethanopterin S-methyltransferase subunit H: mtrH (R6Y96_02690).
(7) 2-(Methylthio)ethanesulfonate + Coenzyme B => Methane + Coenzyme M 7-mercaptoheptanoylthreonine-phosphate heterodisulfide. Coenzyme B + 2-(Methylthio)ethanesulfonate <=> Coenzyme M 7-mercaptoheptanoylthreonine-phosphate heterodisulfide + Methane (R04541, EC 2.8.4.1). Catalysed by methyl-coenzyme M reductase alpha subunit: mcrA (R6Y96_02650), mcrA (R6Y96_02995); methyl-coenzyme M reductase beta subunit: mcrB (R6Y96_02630), mcrB (R6Y96_02980); methyl-coenzyme M reductase gamma subunit: mcrG (R6Y96_02645), mcrG (R6Y96_02990).
(8) Coenzyme M 7-mercaptoheptanoylthreonine-phosphate heterodisulfide => Coenzyme B + Coenzyme M. Coenzyme B + Coenzyme M + 2 Oxidized ferredoxin <=> Coenzyme M 7-mercaptoheptanoylthreonine-phosphate heterodisulfide + 2 Reduced ferredoxin + 2 H+ (R11931, EC 1.8.7.3). Catalysed by heterodisulfide reductase subunit B2: hdrB (R6Y96_02595); heterodisulfide reductase subunit C2: hdrC (R6Y96_02590). Alternatively: Coenzyme B + Coenzyme M + 2 Coenzyme F420 + 2 Reduced ferredoxin + 2 H+ <=> Coenzyme M 7-mercaptoheptanoylthreonine-phosphate heterodisulfide + 2 Reduced coenzyme F420 + 2 Oxidized ferredoxin (R11928, EC 1.8.98.4). Catalysed by heterodisulfide reductase subunit B2: hdrB; heterodisulfide reductase subunit C2: hdrC. Alternatively: Coenzyme B + Coenzyme M + 2 Reduced ferredoxin + 2 H+ <=> Coenzyme M 7-mercaptoheptanoylthreonine-phosphate heterodisulfide + 2 Oxidized ferredoxin + 2 Hydrogen (R11943, EC 1.8.98.5). Catalysed by heterodisulfide reductase subunit B2: hdrB; heterodisulfide reductase subunit C2: hdrC; F420-non-reducing hydrogenase large subunit: R6Y96_08405; F420-non-reducing hydrogenase iron-sulfur subunit: R6Y96_02605; F420-non-reducing hydrogenase small subunit: R6Y96_08410. Alternatively: Coenzyme B + Coenzyme M + 2 Reduced ferredoxin + 2 CO2 + 2 H+ <=> Coenzyme M 7-mercaptoheptanoylthreonine-phosphate heterodisulfide + 2 Oxidized ferredoxin + 2 Formate (R11944, EC 1.8.98.6). Catalysed by formate dehydrogenase (coenzyme F420) beta subunit: R6Y96_05805, R6Y96_06470; heterodisulfide reductase subunit B2: hdrB; heterodisulfide reductase subunit C2: hdrC; F420-non-reducing hydrogenase iron-sulfur subunit: R6Y96_02605; formate dehydrogenase (coenzyme F420) alpha subunit: fdhF (R6Y96_05800), fdhF (R6Y96_06465).

[Reaction sequence 2]
(1) Glycerone phosphate <=> D-Glyceraldehyde 3-phosphate. D-Glyceraldehyde 3-phosphate <=> Glycerone phosphate (R01015, EC 5.3.1.1). Catalysed by triosephosphate isomerase (TIM): tpiA (R6Y96_03055).
(2) D-Glyceraldehyde 3-phosphate <=> 3-Phospho-D-glyceroyl phosphate. D-Glyceraldehyde 3-phosphate + Orthophosphate + NAD+ <=> 3-Phospho-D-glyceroyl phosphate + NADH + H+ (R01061, EC 1.2.1.59). Catalysed by glyceraldehyde-3-phosphate dehydrogenase (NAD(P)+) (phosphorylating): R6Y96_01865. Alternatively: D-Glyceraldehyde 3-phosphate + Orthophosphate + NADP+ <=> 3-Phospho-D-glyceroyl phosphate + NADPH + H+ (R01063, EC 1.2.1.59). Catalysed by glyceraldehyde-3-phosphate dehydrogenase (NAD(P)+) (phosphorylating): R6Y96_01865.
(3) 3-Phospho-D-glyceroyl phosphate <=> 3-Phospho-D-glycerate. ATP + 3-Phospho-D-glycerate <=> ADP + 3-Phospho-D-glyceroyl phosphate (R01512, EC 2.7.2.3). Catalysed by phosphoglycerate kinase: R6Y96_02075.
(4) 3-Phospho-D-glycerate <=> 2-Phospho-D-glycerate. 2-Phospho-D-glycerate <=> 3-Phospho-D-glycerate (R01518, EC 5.4.2.12). Catalysed by 2,3-bisphosphoglycerate-independent phosphoglycerate mutase: R6Y96_04135, R6Y96_09345.
(5) 2-Phospho-D-glycerate <=> Phosphoenolpyruvate. 2-Phospho-D-glycerate <=> Phosphoenolpyruvate + H2O (R00658, EC 4.2.1.11). Catalysed by enolase 1/2/3: R6Y96_08725.
(6) Phosphoenolpyruvate => Pyruvate. ATP + Pyruvate <=> ADP + Phosphoenolpyruvate (R00200, EC 2.7.1.40). Catalysed by pyruvate kinase: pyk (R6Y96_10280).

[Reaction sequence 3]
(1) Acetyl-CoA <=> Pyruvate. 2 Reduced ferredoxin + Acetyl-CoA + CO2 + 2 H+ <=> 2 Oxidized ferredoxin + Pyruvate + CoA (R01196, EC 1.2.7.1, 1.2.7.11). Catalysed by pyruvate ferredoxin oxidoreductase alpha subunit: R6Y96_01400, R6Y96_09380; pyruvate ferredoxin oxidoreductase beta subunit: R6Y96_01395, R6Y96_09385; pyruvate ferredoxin oxidoreductase delta subunit: R6Y96_01410, R6Y96_09375; pyruvate ferredoxin oxidoreductase gamma subunit: R6Y96_01405, R6Y96_09370; 2-oxoglutarate/2-oxoacid ferredoxin oxidoreductase subunit alpha: R6Y96_00485, R6Y96_04700; 2-oxoglutarate/2-oxoacid ferredoxin oxidoreductase subunit beta: R6Y96_00490, R6Y96_04705.
(2) Pyruvate => Oxaloacetate. ATP + Pyruvate + HCO3- <=> ADP + Orthophosphate + Oxaloacetate (R00344, EC 6.4.1.1). Catalysed by pyruvate carboxylase subunit A: R6Y96_06070; pyruvate carboxylase subunit B: oadA (R6Y96_06075).
(3) Oxaloacetate <=> (S)-Malate. (S)-Malate + NAD+ <=> Oxaloacetate + NADH + H+ (R00342, EC 1.1.1.37). Catalysed by malate dehydrogenase: R6Y96_01755, R6Y96_05845.
(4) (S)-Malate <=> Fumarate. (S)-Malate <=> Fumarate + H2O (R01082, EC 4.2.1.2). Catalysed by fumarate hydratase subunit alpha: R6Y96_04685; fumarate hydratase subunit beta: R6Y96_04690.
(5) Fumarate <=> Succinate. Fumarate + Coenzyme M + Coenzyme B <=> Succinate + Coenzyme M 7-mercaptoheptanoylthreonine-phosphate heterodisulfide (R10660, EC 1.3.4.1). Catalysed by fumarate reductase (CoM/CoB) subunit A: tfrA (R6Y96_01290); fumarate reductase (CoM/CoB) subunit B: tfrB (R6Y96_01295).
(6) Succinate <=> Succinyl-CoA. ATP + Succinate + CoA <=> ADP + Orthophosphate + Succinyl-CoA (R00405, EC 6.2.1.5). Catalysed by succinyl-CoA synthetase alpha subunit: sucD (R6Y96_04720); succinyl-CoA synthetase beta subunit: R6Y96_04715.
(7) Succinyl-CoA <=> 2-Oxoglutarate. 2 Reduced ferredoxin + Succinyl-CoA + CO2 + 2 H+ <=> 2 Oxidized ferredoxin + 2-Oxoglutarate + CoA (R01197, EC 1.2.7.11, 1.2.7.3). Catalysed by 2-oxoglutarate/2-oxoacid ferredoxin oxidoreductase subunit alpha: R6Y96_00485, R6Y96_04700; 2-oxoglutarate/2-oxoacid ferredoxin oxidoreductase subunit beta: R6Y96_00490, R6Y96_04705; 2-oxoglutarate ferredoxin oxidoreductase subunit delta: R6Y96_04695; 2-oxoglutarate ferredoxin oxidoreductase subunit gamma: R6Y96_04710.

[Reaction sequence 4]
(1) D-Fructose 6-phosphate <=> D-arabino-Hex-3-ulose 6-phosphate. D-arabino-Hex-3-ulose 6-phosphate <=> D-Fructose 6-phosphate (R05339, EC 5.3.1.27). Catalysed by 6-phospho-3-hexuloisomerase: hxlB (R6Y96_07545), hxlB (R6Y96_09365); 3-hexulose-6-phosphate synthase / 6-phospho-3-hexuloisomerase: hxlA (R6Y96_06135).
(2) D-arabino-Hex-3-ulose 6-phosphate <=> D-Ribulose 5-phosphate. D-Ribulose 5-phosphate + Formaldehyde <=> D-arabino-Hex-3-ulose 6-phosphate (R05338, EC 4.1.2.43). Catalysed by bifunctional enzyme Fae/Hps: R6Y96_06510; 3-hexulose-6-phosphate synthase / 6-phospho-3-hexuloisomerase: hxlA.
(3) D-Ribulose 5-phosphate <=> D-Ribose 5-phosphate. D-Ribose 5-phosphate <=> D-Ribulose 5-phosphate (R01056, EC 5.3.1.6). Catalysed by ribose 5-phosphate isomerase A: rpiA (R6Y96_05775).

[Reaction sequence 5 (genes listed for only part of it)]
(1) alpha-D-Glucose => alpha-D-Glucose 6-phosphate. ATP + alpha-D-Glucose <=> ADP + alpha-D-Glucose 6-phosphate (R01786, EC 2.7.1.2). Catalysed by glucokinase: R6Y96_01850.
(2) alpha-D-Glucose 6-phosphate <=> D-Fructose 6-phosphate (R13199, EC 5.3.1.9). Catalysed by glucose-6-phosphate isomerase, archaeal: R6Y96_10125.
(3) D-Fructose 6-phosphate => D-Fructose 1,6-bisphosphate. Reaction R00756 or R05805. No gene is listed for this step.
(4) D-Fructose 1,6-bisphosphate <=> Glycerone phosphate + D-Glyceraldehyde 3-phosphate (R01068, EC 4.1.2.13). Catalysed by fructose 1,6-bisphosphate aldolase/phosphatase: fbp (R6Y96_06335); fructose-bisphosphate aldolase / 2-amino-3,7-dideoxy-D-threo-hept-6-ulosonate synthase: R6Y96_03100, R6Y96_03105.
(5) Glycerone phosphate <=> D-Glyceraldehyde 3-phosphate. Reaction R01015 (tpiA), as in step 1 of reaction sequence 2.
(6) D-Glyceraldehyde 3-phosphate <=> 3-Phospho-D-glyceroyl phosphate. Reaction R01061 (R6Y96_01865), as in step 2 of reaction sequence 2. Alternatively: Reaction R01063 (R6Y96_01865), as in step 2 of reaction sequence 2.
(7) 3-Phospho-D-glyceroyl phosphate <=> 3-Phospho-D-glycerate. Reaction R01512 (R6Y96_02075), as in step 3 of reaction sequence 2.
(8) 3-Phospho-D-glycerate <=> 2-Phospho-D-glycerate. Reaction R01518 (R6Y96_04135, R6Y96_09345), as in step 4 of reaction sequence 2.
(9) 2-Phospho-D-glycerate <=> Phosphoenolpyruvate. Reaction R00658 (R6Y96_08725), as in step 5 of reaction sequence 2.
(10) Phosphoenolpyruvate => Pyruvate. Reaction R00200 (pyk), as in step 6 of reaction sequence 2.

[Reaction sequence 6 (genes listed for only part of it)]
(1) CO2 + D-Ribulose 1,5-bisphosphate => 3-Phospho-D-glycerate. D-Ribulose 1,5-bisphosphate + CO2 + H2O <=> 2 3-Phospho-D-glycerate (R00024, EC 4.1.1.39). Catalysed by ribulose-bisphosphate carboxylase large chain: rbcL (R6Y96_06575).
(2) 3-Phospho-D-glycerate <=> 3-Phospho-D-glyceroyl phosphate. Reaction R01512 (R6Y96_02075), as in step 3 of reaction sequence 2.
(3) 3-Phospho-D-glyceroyl phosphate <=> D-Glyceraldehyde 3-phosphate. Reaction R01061 (R6Y96_01865), as in step 2 of reaction sequence 2. Alternatively: Reaction R01063 (R6Y96_01865), as in step 2 of reaction sequence 2.
(4) D-Glyceraldehyde 3-phosphate <=> Glycerone phosphate. Reaction R01015 (tpiA), as in step 1 of reaction sequence 2.
(5) D-Glyceraldehyde 3-phosphate + Glycerone phosphate <=> D-Fructose 1,6-bisphosphate. Reaction R01068 (fbp, R6Y96_03100, R6Y96_03105), as in step 4 of reaction sequence 5.
(6) D-Fructose 1,6-bisphosphate => D-Fructose 6-phosphate. D-Fructose 1,6-bisphosphate + H2O <=> D-Fructose 6-phosphate + Orthophosphate (R00762, EC 3.1.3.11). Catalysed by fructose 1,6-bisphosphate aldolase/phosphatase: fbp.
(7) D-Fructose 6-phosphate + D-Glyceraldehyde 3-phosphate <=> D-Erythrose 4-phosphate + D-Xylulose 5-phosphate. Reaction R01067. No gene is listed for this step.
(8) D-Erythrose 4-phosphate + Glycerone phosphate => Sedoheptulose 1,7-bisphosphate. Reaction R01829. No gene is listed for this step.
(9) From the product of step 7: D-Erythrose 4-phosphate + D-Fructose 6-phosphate <=> Sedoheptulose 7-phosphate + D-Glyceraldehyde 3-phosphate. Reaction R08575. No gene is listed for this step.
(10) From the product of step 8: Sedoheptulose 1,7-bisphosphate => Sedoheptulose 7-phosphate. Reaction R01845. No gene is listed for this step.
(11) Sedoheptulose 7-phosphate + D-Glyceraldehyde 3-phosphate <=> D-Ribose 5-phosphate + D-Xylulose 5-phosphate. Reaction R01641. No gene is listed for this step.
(12) D-Ribose 5-phosphate <=> D-Ribulose 5-phosphate. Reaction R01056 (rpiA), as in step 3 of reaction sequence 4.
(13) From the product of step 11: D-Xylulose 5-phosphate <=> D-Ribulose 5-phosphate. Reaction R01529. No gene is listed for this step.
(14) D-Ribulose 5-phosphate => D-Ribulose 1,5-bisphosphate. ATP + D-Ribulose 5-phosphate <=> ADP + D-Ribulose 1,5-bisphosphate (R01523, EC 2.7.1.19). Catalysed by phosphoribulokinase: R6Y96_09845.

[Reaction sequence 7 (genes listed for only part of it)]
(1) Acetate <=> Acetyl phosphate. Reaction R00315. No gene is listed for this step.
(2) Acetyl phosphate <=> Acetyl-CoA. Reaction R00230. No gene is listed for this step.
Alternative to steps 1-2: Acetate => Acetyl-CoA. ATP + Acetate + CoA <=> AMP + Diphosphate + Acetyl-CoA (R00235, EC 6.2.1.1). Catalysed by acetyl-CoA synthetase: acs (R6Y96_05760), R6Y96_07845, R6Y96_08320.
(3) Acetyl-CoA => 5-Methyl-5,6,7,8-tetrahydromethanopterin. Acetyl-CoA + 5,6,7,8-Tetrahydromethanopterin <=> CoA + 5-Methyl-5,6,7,8-tetrahydromethanopterin + CO (R09096). Catalysed by acetyl-CoA decarbonylase/synthase, CODH/ACS complex subunit delta: R6Y96_05885; acetyl-CoA decarbonylase/synthase, CODH/ACS complex subunit gamma: acsC (R6Y96_05890).
(4) 5-Methyl-5,6,7,8-tetrahydromethanopterin + Coenzyme M => 2-(Methylthio)ethanesulfonate. Reaction R04347 (mtrA, mtrB, mtrC, mtrD, mtrE, R6Y96_02680, mtrH), as in step 6 of reaction sequence 1.
(5) 2-(Methylthio)ethanesulfonate + Coenzyme B => Methane + Coenzyme M 7-mercaptoheptanoylthreonine-phosphate heterodisulfide. Reaction R04541 (mcrA, mcrB, mcrG), as in step 7 of reaction sequence 1.
(6) Coenzyme M 7-mercaptoheptanoylthreonine-phosphate heterodisulfide => Coenzyme B + Coenzyme M. Reaction R11931 (hdrB, hdrC), as in step 8 of reaction sequence 1. Alternatively: Reaction R11928 (hdrB, hdrC), as in step 8 of reaction sequence 1. Alternatively: Reaction R11943 (hdrB, hdrC, R6Y96_08405, R6Y96_02605, R6Y96_08410), as in step 8 of reaction sequence 1. Alternatively: Reaction R11944 (R6Y96_05805, R6Y96_06470, hdrB, hdrC, R6Y96_02605, fdhF), as in step 8 of reaction sequence 1.

[Reaction sequence 8 (genes listed for only part of it)]
(1) Acetyl-CoA <=> Pyruvate. Reaction R01196 (R6Y96_01400, R6Y96_09380, R6Y96_01395, R6Y96_09385, R6Y96_01410, R6Y96_09375, R6Y96_01405, R6Y96_09370, R6Y96_00485, R6Y96_04700, R6Y96_00490, R6Y96_04705), as in step 1 of reaction sequence 3.
(2) Pyruvate => Phosphoenolpyruvate. ATP + Pyruvate + H2O <=> AMP + Phosphoenolpyruvate + Orthophosphate (R00199, EC 2.7.9.2). Catalysed by pyruvate, water dikinase: ppsA (R6Y96_08925).
(3) Phosphoenolpyruvate => Oxaloacetate. Orthophosphate + Oxaloacetate <=> H2O + Phosphoenolpyruvate + CO2 (R00345, EC 4.1.1.31). Catalysed by phosphoenolpyruvate carboxylase: ppcA (R6Y96_03505).
Alternative to steps 2-3: Pyruvate => Oxaloacetate. Reaction R00344 (R6Y96_06070, oadA), as in step 2 of reaction sequence 3.
(4) Oxaloacetate <=> (S)-Malate. Reaction R00342 (R6Y96_01755, R6Y96_05845), as in step 3 of reaction sequence 3.
(5) (S)-Malate <=> Fumarate. Reaction R01082 (R6Y96_04685, R6Y96_04690), as in step 4 of reaction sequence 3.
(6) Fumarate <=> Succinate. Reaction R02164 or R00402. No gene is listed for this step.
(7) Succinate <=> Succinyl-CoA. Reaction R00405 (sucD, R6Y96_04715), as in step 6 of reaction sequence 3.
(8) Succinyl-CoA <=> 2-Oxoglutarate. Reaction R01197 (R6Y96_00485, R6Y96_04700, R6Y96_00490, R6Y96_04705, R6Y96_04695, R6Y96_04710), as in step 7 of reaction sequence 3.
(9) 2-Oxoglutarate <=> Isocitrate. Reaction R00267. No gene is listed for this step.
(10) Isocitrate => cis-Aconitate. Reaction R01900. No gene is listed for this step.
(11) cis-Aconitate => Citrate. Reaction R01325. No gene is listed for this step.
(12) Citrate => (3S)-Citryl-CoA. Reaction R01322. No gene is listed for this step.
(13) (3S)-Citryl-CoA => Oxaloacetate + Acetyl-CoA. Reaction R00354. No gene is listed for this step.

[Further reactions]
Acetoacetyl-CoA <=> Acetyl-CoA. 2 Acetyl-CoA <=> CoA + Acetoacetyl-CoA (R00238, EC 2.3.1.9). Catalysed by acetyl-CoA C-acetyltransferase: R6Y96_01560.
D-Ribulose 1,5-bisphosphate => 2-Phosphoglycolate + 3-Phospho-D-glycerate. D-Ribulose 1,5-bisphosphate + Oxygen <=> 3-Phospho-D-glycerate + 2-Phosphoglycolate (R03140, EC 4.1.1.39). Catalysed by ribulose-bisphosphate carboxylase large chain: rbcL.
Glycine => L-Serine. 5,10-Methylenetetrahydrofolate + Glycine + H2O <=> Tetrahydrofolate + L-Serine (R00945, EC 2.1.2.1). Catalysed by glycine hydroxymethyltransferase: glyA (R6Y96_08845).
Glycine => Ammonia. Glycine + Tetrahydrofolate + NAD+ <=> 5,10-Methylenetetrahydrofolate + Ammonia + CO2 + NADH + H+ (R01221, EC 1.4.1.27). Catalysed by dihydrolipoyl dehydrogenase: R6Y96_10150.
10-Formyltetrahydrofolate => 5,10-Methenyltetrahydrofolate. 5,10-Methenyltetrahydrofolate + H2O <=> 10-Formyltetrahydrofolate + H+ (R01655, EC 3.5.4.9). Catalysed by methylenetetrahydrofolate dehydrogenase (NADP+) / methenyltetrahydrofolate cyclohydrolase: folD (R6Y96_08850).
5,10-Methenyltetrahydrofolate => 5,10-Methylenetetrahydrofolate. 5,10-Methylenetetrahydrofolate + NADP+ <=> 5,10-Methenyltetrahydrofolate + NADPH (R01220, EC 1.5.1.5). Catalysed by methylenetetrahydrofolate dehydrogenase (NADP+) / methenyltetrahydrofolate cyclohydrolase: folD.
5-Methyltetrahydrofolate + CO => Acetyl-CoA + Tetrahydrofolate. Tetrahydrofolate + Acetyl-CoA <=> 5-Methyltetrahydrofolate + CoA + CO (R10243, EC 2.3.1.169). Catalysed by acetyl-CoA decarbonylase/synthase, CODH/ACS complex subunit delta: R6Y96_05885; acetyl-CoA decarbonylase/synthase, CODH/ACS complex subunit gamma: acsC; acetyl-CoA synthase: acsB (R6Y96_05880).
Dihydrolipoylprotein => Lipoylprotein. Dihydrolipoylprotein + NAD+ <=> Lipoylprotein + NADH + H+ (R03815, EC 1.8.1.4). Catalysed by dihydrolipoyl dehydrogenase: R6Y96_10150.
3-Phospho-D-glycerate => 3-Phosphonooxypyruvate. 3-Phospho-D-glycerate + NAD+ <=> 3-Phosphonooxypyruvate + NADH + H+ (R01513, EC 1.1.1.95). Catalysed by D-3-phosphoglycerate dehydrogenase / 2-oxoglutarate reductase: serA (R6Y96_08930).
CO => Acetyl-CoA. Acetyl-CoA + Tetrahydrosarcinapterin <=> CoA + 5-Methyl-H4SPT + CO (R10219). Catalysed by acetyl-CoA decarbonylase/synthase, CODH/ACS complex subunit delta: R6Y96_05885; acetyl-CoA decarbonylase/synthase, CODH/ACS complex subunit gamma: acsC.
D-Ribose 5-phosphate <=> 5-Phospho-alpha-D-ribose 1-diphosphate. ATP + D-Ribose 5-phosphate <=> AMP + 5-Phospho-alpha-D-ribose 1-diphosphate (R01049, EC 2.7.6.1). Catalysed by ribose-phosphate pyrophosphokinase: R6Y96_02175.
D-Glyceraldehyde => D-Glycerate. D-Glyceraldehyde + H2O + Oxidized ferredoxin <=> D-Glycerate + H+ + Reduced ferredoxin (R08571, EC 1.2.7.5). Catalysed by aldehyde:ferredoxin oxidoreductase: R6Y96_01940.
Pyruvate => Acetyl-CoA. Pyruvate + CoA + NAD+ <=> Acetyl-CoA + CO2 + NADH + H+ (R00209, EC 1.2.1.104). Catalysed by dihydrolipoyl dehydrogenase: R6Y96_10150.
2-Oxoglutarate => Succinyl-CoA. 2-Oxoglutarate + CoA + NAD+ <=> Succinyl-CoA + CO2 + NADH + H+ (R08549, EC 1.2.1.105). Catalysed by dihydrolipoyl dehydrogenase: R6Y96_10150.
alpha-D-Glucose 6-phosphate <=> beta-D-Fructose 6-phosphate (R02740, EC 5.3.1.9). Catalysed by glucose-6-phosphate isomerase, archaeal: R6Y96_10125.
Formylmethanofuran => Formate. Formylmethanofuran + H2O <=> Formate + Methanofuran (R08060, EC 1.2.7.12). Catalysed by formylmethanofuran dehydrogenase subunit D: R6Y96_02610, R6Y96_02975, R6Y96_09070; 4Fe-4S ferredoxin: R6Y96_02585; 4Fe-4S ferredoxin: R6Y96_02580; formylmethanofuran dehydrogenase subunit E: R6Y96_02435, R6Y96_06460.
Formate => CO2. Formate + Coenzyme F420 <=> CO2 + Reduced coenzyme F420 (R10797, EC 1.17.98.3). Catalysed by formate dehydrogenase (coenzyme F420) beta subunit: R6Y96_05805, R6Y96_06470; formate dehydrogenase (coenzyme F420) alpha subunit: fdhF.
Links Coenzyme M + 5-Methyl-H4SPT and 2-(Methylthio)ethanesulfonate + Tetrahydrosarcinapterin. 5-Methyl-H4SPT + Coenzyme M + 2 Sodium cation(side 1) <=> Tetrahydrosarcinapterin + 2-(Methylthio)ethanesulfonate + 2 Sodium cation(side 2) (R12291, EC 7.2.1.4). Catalysed by tetrahydromethanopterin S-methyltransferase subunit A: mtrA; tetrahydromethanopterin S-methyltransferase subunit B: mtrB; tetrahydromethanopterin S-methyltransferase subunit C: mtrC; tetrahydromethanopterin S-methyltransferase subunit D: mtrD; tetrahydromethanopterin S-methyltransferase subunit E: mtrE; tetrahydromethanopterin S-methyltransferase subunit F: R6Y96_02680; tetrahydromethanopterin S-methyltransferase subunit H: mtrH.
Formaldehyde => 5,10-Methylenetetrahydromethanopterin. 5,6,7,8-Tetrahydromethanopterin + Formaldehyde <=> 5,10-Methylenetetrahydromethanopterin + H2O (R08058, EC 4.2.1.147). Catalysed by 5,6,7,8-tetrahydromethanopterin hydro-lyase: fae (R6Y96_07330); bifunctional enzyme Fae/Hps: R6Y96_06510.

Name of this pathway: Carbon metabolism - Methanoculleus receptaculi
KEGG pathway mrc01200
Class: Pathway map

Carbon metabolism is the most basic aspect of life. This map presents an overall view of central carbon metabolism, where the number of carbons is shown for each compound denoted by a circle, excluding a cofactor (CoA, CoM, THF, or THMPT) that is replaced by an asterisk. The map contains carbon utilization pathways of glycolysis (map00010), pentose phosphate pathway (map00030), and citrate cycle (map00020), and six known carbon fixation pathways (map00710 and map00720) as well as some pathways of methane metabolism (map00680). The six carbon fixation pathways are: (1) reductive pentose phosphate cycle (Calvin cycle) in plants and cyanobacteria that perform oxygenic photosynthesis, (2) reductive citrate cycle in photosynthetic green sulfur bacteria and some chemolithoautotrophs, (3) 3-hydroxypropionate bi-cycle in photosynthetic green nonsulfur bacteria, two variants of 4-hydroxybutyrate pathways in Crenarchaeota called (4) hydroxypropionate-hydroxybutyrate cycle and (5) dicarboxylate-hydroxybutyrate cycle, and (6) reductive acetyl-CoA pathway in methanogenic bacteria.

[Modules complete in this genome]
Glycolysis, core module involving three-carbon compounds (M00002)
PRPP biosynthesis, ribose-5P => PRPP (M00005)
Incomplete reductive citrate cycle, acetyl-CoA => oxoglutarate (M00620)
Methanogenesis, CO2 => methane (M00567)
Pentose phosphate pathway, archaea, fructose-6P => ribose-5P (M00580)
CAM (Crassulacean acid metabolism), dark (M00168)
Pyruvate oxidation, pyruvate => acetyl-CoA (M00307)
